output_orthofinder_from_IAI1 (PaulineGHG/aucomana): partial TCA cycle (obligate autotrophs)
Organism: an organism or community that the file does not name
8 reactions and 15 genes.

1. anaerobic class I fumarate hydratase (fumarase B) (FUMHYDR-RXN)
   (S)-malate <=> H2O + fumarate  (cytosol)
   Genes: (UTI89_C1800) or (UTI89_C1799) or (UTI89_C4715)

2. fumarate reductase (anaerobic) (RXN-14971)
   an electron-transfer quinone + succinate <=> an electron-transfer quinol + fumarate  (cytosol)
   Genes: (UTI89_C4754) or (UTI89_C0720) or (UTI89_C4753) or (UTI89_C0719)

3. malate dehydrogenase, FAD/NAD(P)-binding domain (MALATE-DEHYDROGENASE-ACCEPTOR-RXN)
   an electron-transfer quinone + (S)-malate <=> an electron-transfer quinol + oxaloacetate  (cytosol)
   Genes: UTI89_C2490

4. citrate synthase (CITSYN-RXN)
   acetyl-CoA + H2O + oxaloacetate => citrate + CoA + H+  (cytosol)
   Genes: (UTI89_C0715) or (UTI89_C0364)

5. bifunctional aconitate hydratase 2 and 2-methylisocitrate dehydratase (ACONITATEDEHYDR-RXN)
   citrate <=> cis-aconitate + H2O  (cytosol)
   Genes: (UTI89_C0131) or (UTI89_C1547)

6. cis-aconitate hydratase (ACONITATEHYDR-RXN)
   cis-aconitate + H2O <=> D-threo-isocitrate  (cytosol)
   Genes: (UTI89_C0131) or (UTI89_C1547)

7. isocitrate dehydrogenase, specific for NADP+; e14 prophage (ISOCITDEH-RXN)
   D-threo-isocitrate + NADP+ <=> 2-oxoglutarate + CO2 + NADPH  (cytosol)
   Genes: UTI89_C1342 and UTI89_C1266

8. phosphoenolpyruvate carboxylase (PEPCARBOX-RXN)
   phosphoenolpyruvate + hydrogencarbonate => phosphate + oxaloacetate  (cytosol)
   Genes: UTI89_C4547

Genes: UTI89_C0131, UTI89_C1547, UTI89_C0715, UTI89_C0364, UTI89_C1800, UTI89_C1799, UTI89_C4715, UTI89_C1342, UTI89_C1266, UTI89_C2490, UTI89_C4547, UTI89_C4754, UTI89_C0720, UTI89_C4753, UTI89_C0719